Cardiolipin Biosynthesis CL(16:0/22:6(4Z,7Z,10Z,13Z,16Z,19Z)/22:5(4Z,7Z,10Z,13Z,16Z)/18:4(6Z,9Z,12Z,15Z)) (SMP0208269)

Organism: Homo sapiens
Category: Metabolite Pathway / Metabolic

Reactions among these elements:
1. Dihydroxyacetone phosphate + NADH => Glycerol 3-phosphate + NAD; enzyme: Glycerol-3-phosphate dehydrogenase [NAD(+)], cytoplasmic (GPD1)
2. LysoPA(16:0/0:0) + Docosahexaenoyl-CoA => PA(16:0/22:6(4Z,7Z,10Z,13Z,16Z,19Z)) + Coenzyme A; enzyme: 1-Acyl-sn-glycerol-3-phosphate acyltransferase epsilon (AGPAT5)
3. Cytidine triphosphate + PA(16:0/22:6(4Z,7Z,10Z,13Z,16Z,19Z)) => Pyrophosphate + CDP-DG(16:0/22:6(4Z,7Z,10Z,13Z,16Z,19Z)); enzyme: Phosphatidate cytidylyltransferase 2 (CDS2)
4. CDP-DG(16:0/22:6(4Z,7Z,10Z,13Z,16Z,19Z)) + Glycerol 3-phosphate => PGP(16:0/22:6(4Z,7Z,10Z,13Z,16Z,19Z)) + Cytidine monophosphate; enzyme: CDP-diacylglycerol--glycerol-3-phosphate 3-phosphatidyltransferase, mitochondrial (PGS1)

Proteins:
Glycerol-3-phosphate dehydrogenase [NAD(+)], cytoplasmic (GPD1, P21695); 1-Acyl-sn-glycerol-3-phosphate acyltransferase epsilon (AGPAT5, Q9NUQ2); Phosphatidate cytidylyltransferase 2 (CDS2, O95674); CDP-diacylglycerol--glycerol-3-phosphate 3-phosphatidyltransferase, mitochondrial (PGS1, Q32NB8); Phosphatidylglycerophosphatase and protein-tyrosine phosphatase 1 (PTPMT1, Q8WUK0); Cardiolipin synthase (CRLS1, Q9UJA2); Glycerol-3-phosphate acyltransferase

Genes in the diagram:
GPAM

Metabolites:
CDP-DG(16:0/22:6(4Z,7Z,10Z,13Z,16Z,19Z)); Coenzyme A; Cytidine monophosphate; Cytidine triphosphate; Dihydroxyacetone phosphate; Docosahexaenoyl-CoA; Glycerol 3-phosphate; Hydrogen Ion; LysoPA(16:0/0:0); NAD; NADH; PA(16:0/22:6(4Z,7Z,10Z,13Z,16Z,19Z)); PG(16:0/16:0); PGP(16:0/22:6(4Z,7Z,10Z,13Z,16Z,19Z)); Phosphate; Pyrophosphate; Water

Summary:
Cardiolipin (CL) is an important component of the inner mitochondrial membrane where it constitutes about 20% of the total lipid composition. It is essential for the optimal function of numerous enzymes that are involved in mitochondrial energy metabolism (Wikipedia). Cardiolipin biosynthesis occurs mainly in the mitochondria, but there also exists an alternative synthesis route for CDP-diacylglycerol that takes place in the endoplasmic reticulum. This second route may supplement this pathway. All membrane-localized enzymes are coloured dark green in the image. First, dihydroxyacetone phosphate (or glycerone phosphate) from glycolysis is used by the cytosolic enzyme glycerol-3-phosphate dehydrogenase [NAD(+)] to synthesize sn-glycerol 3-phosphate. Second, the mitochondrial outer membrane enzyme glycerol-3-phosphate acyltransferase esterifies an acyl-group to the sn-1 position of sn-glycerol 3-phosphate to form 1-acyl-sn-glycerol 3-phosphate (lysophosphatidic acid or LPA). Third, the enzyme 1-acyl-sn-glycerol-3-phosphate acyltransferase converts LPA into phosphatidic acid (PA or 1,2-diacyl-sn-glycerol 3-phosphate) by esterifying an acyl-group to the sn-2 position of the glycerol backbone. PA is then transferred to the inner mitochondrial membrane to continue cardiolipin synthesis. Fourth, magnesium-dependent phosphatidate cytidylyltransferase catalyzes the conversion of PA into CDP-diacylglycerol. Fifth, CDP-diacylglycerol--glycerol-3-phosphate 3-phosphatidyltransferase synthesizes phosphatidylglycerophosphate (PGP). Sixth, phosphatidylglycerophosphatase and protein-tyrosine phosphatase dephosphorylates PGP to form phosphatidylglycerol (PG). Last, cardiolipin synthase catalyzes the synthesis of cardiolipin by transferring a phosphatidyl group from a second CDP-diacylglycerol to PG. It requires a divalent metal cation cofactor.

References:
PMID 16678169, PMID 21173190, PMID 22409430, PMID 18238778, PMID 16460752, PMID 24549054, PMID 7772607, PMID 14702039, PMID 17974005